MegaModel for ASV00004 from 2 GCFs (ModelSEED/ProjectNotebooks): Purine and Pyrimidine Biosynthesis
Organism: an organism or community that the file does not name
18 reactions and 24 genes.
The model file names no subsystems; reactions are grouped by the subsystem or pathway that their identifiers have in BiGG, VMH, KEGG or MetaCyc, so a group may be only a fragment of its pathway.

reaction | equation | compartment | EC | gene rule | PMID
ASPCT: aspartate carbamoyltransferase | Carbamoyl phosphate + L-aspartate => N-Carbamoyl-L-aspartate + H+ + phosphate | cytosol | 2.1.3.2 | 930942.3.965_5.peg | -
DHORTS: Dihydroorotase | (S)-dihydroorotate + H2O <=> N-Carbamoyl-L-aspartate + H+ | cytosol | 3.5.2.3 | 930942.3.964_6.peg | -
CTPS2: CTP Synthase (Glutamine) | ATP + L-glutamine + H2O + UTP => ADP + CTP + L-glutamate + 2 H+ + phosphate | cytosol | 6.3.4.2 | 930942.3.1335_19.peg | -
GLUPRT: Glutamine Phosphoribosyldiphosphate Amidotransferase | L-glutamine + H2O + 5-Phospho-alpha-D-ribose 1-diphosphate => 5-Phospho-beta-D-ribosylamine + L-glutamate + Diphosphate | cytosol | 2.4.2.14 | 930942.3.1133.peg | -
OMPDC: Orotidine-5-Phosphate Decarboxylase | Orotidine 5-phosphate + H+ => CO2 + UMP | cytosol | 4.1.1.23 | 930942.3.959_14.peg | -
PRASCSi: phosphoribosylaminoimidazolesuccinocarboxamide synthase | 5-amino-1-(5-phospho-D-ribosyl)imidazole-4-carboxylate + L-aspartate + ATP => (S)-2-[5-Amino-1-(5-phospho-D-ribosyl)imidazole-4-carboxamido]succinate + ADP + H+ + phosphate | cytosol | 6.3.2.6 | 930942.3.1137_10.peg | -
ADSL2r: adenylosuccinate lyase | (S)-2-[5-Amino-1-(5-phospho-D-ribosyl)imidazole-4-carboxamido]succinate <=> 5-Amino-1-(5-Phospho-D-ribosyl)imidazole-4-carboxamide + Fumarate | cytosol | 4.3.2.2 | 930942.3.peg.1141 | -
AICART: Phosphoribosylaminoimidazolecarboxamide Formyltransferase | 10-Formyltetrahydrofolate + 5-Amino-1-(5-Phospho-D-ribosyl)imidazole-4-carboxamide <=> 5-Formamido-1-(5-phospho-D-ribosyl)imidazole-4-carboxamide + 5,6,7,8-Tetrahydrofolate | cytosol | 2.1.2.3 | 930942.3.1129_12.peg or 930942.3.1130_12.peg | -
IMPC: IMP Cyclohydrolase | H2O + IMP <=> 5-Formamido-1-(5-phospho-D-ribosyl)imidazole-4-carboxamide | cytosol | 2.1.2.3, 3.5.4.10 | 930942.3.1129_12.peg or 930942.3.1130_12.peg | -
ADSL1r: adenylsuccinate lyase | N6-(1,2-Dicarboxyethyl)-AMP <=> Fumarate + AMP | cytosol | 4.3.2.2 | 930942.3.peg.1141 | -
PRFGS: Phosphoribosylformylglycinamidine Synthase | ATP + N2-Formyl-N1-(5-phospho-D-ribosyl)glycinamide + L-glutamine + H2O => ADP + 2-(Formamido)-N1-(5-phospho-D-ribosyl)acetamidine + L-glutamate + H+ + phosphate | cytosol | 6.3.5.3 | 930942.3.1134_5.peg or 930942.3.1135_6.peg or 930942.3.1136_7.peg | -
PRAIS: phosphoribosylaminoimidazole synthase | 2-(Formamido)-N1-(5-phospho-D-ribosyl)acetamidine + ATP => ADP + 5-amino-1-(5-phospho-D-ribosyl)imidazole + 2 H+ + phosphate | cytosol | 6.3.3.1 | 930942.3.1132_8.peg | -
YUMPS: yUMP synthetase | alpha-D-Ribose 5-phosphate + uracil <=> Pseudouridine 5-phosphate + H2O | cytosol | 4.2.1.70 | (g.3735.peg.554 and g.3735.peg.543) or (g.3735.peg.1645 and g.3735.peg.1467 and g.3735.peg.1615) | -
ADSS: Adenylosuccinate Synthase | L-aspartate + IMP + GTP => GDP + N6-(1,2-Dicarboxyethyl)-AMP + 2 H+ + phosphate | cytosol | 6.3.4.4 | 930942.3.1628.peg | -
GK2: guanylate kinase (GMPdATP) | dATP + GMP <=> dADP + GDP | cytosol | 2.7.4.8 | g.3735.peg.442 or g.3735.peg.1234 | -
GMPR: GMP Reductase | GMP + 2 H+ + NADPH => IMP + NADP+ + Ammonium | cytosol | 1.7.1.7 | 930942.3.1157.peg | -
IMPD: IMP Dehydrogenase | H2O + IMP + NAD+ => H+ + NADH + Xanthosine 5-phosphate | cytosol | 1.1.1.205 | 930942.3.381_19.peg | -
GMPS2: GMP Synthase | Xanthosine 5-phosphate + ATP + L-glutamine + H2O => AMP + L-glutamate + GMP + 2 H+ + Diphosphate | cytosol | 6.3.5.2 | 930942.3.477_17.peg | -